Pyruvate metabolism in Bacillus thuringiensis HD 789
Subsystem of AGORA2 Bacillus thuringiensis HD 789, a genome-scale metabolic model of Bacillus thuringiensis HD 789, version 2.01. It holds 16 reactions and 25 genes.

reaction | equation | compartment | EC | gene rule | PMID
AACGLYDH: aldehyde dehydrogenase (aminoacetaldehyde, nad[c]) | Aminoacetaldehyde + Water + Nicotinamide adenine dinucleotide ⇌ Glycine + 2 proton + Nicotinamide adenine dinucleotide - reduced | cytosol | 1.2.1.3 | BTF1_RS04170 or BTF1_RS15195 | -
ACKr: acetate kinase | Acetate + ATP ⇌ Acetyl phosphate + ADP | cytosol | 2.7.2.1 | BTF1_RS21295 | -
PTAr: phosphotransacetylase | Acetyl-CoA + hydrogenphosphate ⇌ Acetyl phosphate + Coenzyme A | cytosol | 2.3.1.8 | BTF1_RS25025 | -
AKGS: 2-Oxogluterate synthase | Carbon dioxide + Nicotinamide adenine dinucleotide - reduced + Succinyl-CoA → 2-Oxoglutarate + Coenzyme A + Nicotinamide adenine dinucleotide | cytosol | 1.2.4.2, 1.8.1.4, 2.3.1.61 | BTF1_RS04045 or BTF1_RS04040 | -
ALCD19: alcohol dehydrogenase (glycerol) | D-Glyceraldehyde + proton + Nicotinamide adenine dinucleotide - reduced ⇌ Glycerol + Nicotinamide adenine dinucleotide | cytosol | 1.1.1.1 | BTF1_RS10610 or BTF1_RS20040 or BTF1_RS08525 | -
ALCD4: alcohol dehydrogenase (butanol) | butanol + Nicotinamide adenine dinucleotide ⇌ Butanal + proton + Nicotinamide adenine dinucleotide - reduced | cytosol | 1.1.1.- | unknown gene and BTF1_RS16275 | -
L_LACD: L-Lactate dehydrogenase, irreversible | 2 Ferricytochrome c + L-lactate → 2 Ferrocytochrome C + 2 proton + Pyruvate | cytosol | - | BTF1_RS06980 or BTF1_RS23175 or BTF1_RS22525 | -
PFL: pyruvate formate lyase | Coenzyme A + Pyruvate → Acetyl-CoA + Formate | cytosol | 2.3.1.54 | BTF1_RS00250 or BTF1_RS00255 | -
ACALD: acetaldehyde dehydrogenase (acetylating) | Acetaldehyde + Coenzyme A + Nicotinamide adenine dinucleotide ⇌ Acetyl-CoA + proton + Nicotinamide adenine dinucleotide - reduced | cytosol | 1.2.1.10 | BTF1_RS20040 | -
ACCOACL: Acetyl-CoA:carbon-dioxide ligase (ADP-forming) | Acetyl-CoA + Carboxybiotin-carboxyl-carrier protein → Holocarboxylase (biotin covalent bound to Lys residue of apoC) + Malonyl-CoA | cytosol | 6.4.1.2 | (BTF1_RS21115 or BTF1_RS13120) and BTF1_RS21120 | -
PYRDC: pyruvate decarboxylase | proton + Pyruvate → Acetaldehyde + Carbon dioxide | cytosol | 4.1.1.1 | BTF1_RS09395 | -
L_LACD2: L-Lactate dehydrogenase (ubiquinone) | L-lactate + Ubiquinone-8 → Pyruvate + Ubiquinol-8 | cytosol | 1.1.2.3 | BTF1_RS22525 or BTF1_RS23175 or BTF1_RS06980 | -
L_LACD3: L-Lactate dehydrogenase (menaquinone) | L-lactate + Menaquinone 8 → Menaquinol 8 + Pyruvate | cytosol | 1.1.2.3 | BTF1_RS06980 or BTF1_RS23175 or BTF1_RS22525 | -
ME2: Malic Enzyme (NADP) | L-malate + Nicotinamide adenine dinucleotide phosphate → Carbon dioxide + Nicotinamide adenine dinucleotide phosphate - reduced + Pyruvate | cytosol | 1.1.1.40 | BTF1_RS21130 or BTF1_RS00685 | -
MGSA: Methylglyoxal Synthase | Dihydroxyacetone phosphate → methylglyoxal + hydrogenphosphate | cytosol | 4.2.3.3 | BTF1_RS05385 | -
LGTHL: Lactoylglutathione Lyase | Reduced glutathione + methylglyoxal → (R)-S-lactoylglutathionate(1-) | cytosol | 4.4.1.5 | BTF1_RS24095 or BTF1_RS13055 or BTF1_RS01865 | -